Murein Biosynthesis in an organism or community that the file does not name
Subsystem of SRR9222417.asm1 (Gibbons-Lab/2021_microbiome_course_data), a genome-scale metabolic model of an organism or community that the file does not name. It holds 10 reactions and 8 genes.
The model file names no subsystems; reactions are grouped by the subsystem or pathway that their identifiers have in BiGG, VMH, KEGG or MetaCyc, so a group may be only a fragment of its pathway.

reaction | equation | compartment | EC | gene rule | PMID
MDDCP5pp: Murein D,D-carboxypeptidase (murein5p3p) (periplasm) | H2O + Two linked disacharide pentapeptide and tripeptide murein units (uncrosslinked, middle of chain) -> D-Alanine + Two linked disacharide tetrapeptide and tripeptide murein units (uncrosslinked, middle of chain) | periplasm | 3.4.16.4 | k141_83_84 or k141_84_1 | -
MPTG: Murein polymerizing transglycosylase | 2 Undecaprenyl-diphospho-N-acetylmuramoyl-(N-acetylglucosamine)-L-ala-D-glu-meso-2,6-diaminopimeloyl-D-ala-D-ala [cytosol] -> 2 H+ [cytosol] + Two linked disacharide pentapeptide murein units (uncrosslinked, middle of chain) [periplasm] + 2 Undecaprenyl diphosphate [cytosol] | several | - | k141_0_86 or k141_3_34 or k141_68_60 or k141_68_64 or (k141_0_86 and k141_68_64) or (k141_3_34 and k141_68_64) | -
MCTP1App: Murein crosslinking transpeptidase 1A:(A2pm->D-ala) (periplasm) | Two linked disacharide pentapeptide murein units (uncrosslinked, middle of chain) -> D-Alanine + Two disacharide linked murein units, pentapeptide crosslinked tetrapeptide (A2pm->D-ala) (middle of chain) | periplasm | - | k141_0_86 or k141_19_75 or k141_3_34 or k141_68_59 or k141_68_60 | -
MDDCP1pp: Murein D,D-carboxypeptidase (murein5px4p) (periplasm) | H2O + Two disacharide linked murein units, pentapeptide crosslinked tetrapeptide (A2pm->D-ala) (middle of chain) -> D-Alanine + Two disacharide linked murein units, tetrapeptide corsslinked tetrapeptide (A2pm->D-ala) (middle of chain) | periplasm | 3.4.16.4 | k141_83_84 or k141_84_1 | -
MCTP1Bpp: Murein crosslinking transpeptidase 1B:(A2pm->A2pm) (periplasm) | Two linked disacharide pentapeptide murein units (uncrosslinked, middle of chain) -> D-Alanyl-D-alanine + Two disacharide linked murein units, pentapeptide corsslinked tripeptide (A2pm->A2pm) (middle of chain) | periplasm | - | k141_0_86 or k141_19_75 or k141_3_34 or k141_68_60 | -
MDDCP3pp: Murein D,D-carboxypeptidase (murein5p5p) (periplasm) | H2O + Two linked disacharide pentapeptide murein units (uncrosslinked, middle of chain) -> D-Alanine + Two linked disacharide pentapeptide and tetrapeptide murein units (uncrosslinked, middle of chain) | periplasm | 3.4.16.4 | k141_83_84 or k141_84_1 | -
MDDCP4pp: Murein D,D-carboxypeptidase (murein5p4p) (periplasm) | H2O + Two linked disacharide pentapeptide and tetrapeptide murein units (uncrosslinked, middle of chain) -> D-Alanine + Two linked disacharide tetrapeptide murein units (uncrosslinked, middle of chain) | periplasm | 3.4.16.4 | k141_83_84 or k141_84_1 | -
MPTG2: Murein polymerizing transglycosylase 2 (three linked units) | Two linked disacharide pentapeptide murein units (uncrosslinked, middle of chain) [periplasm] + Undecaprenyl-diphospho-N-acetylmuramoyl-(N-acetylglucosamine)-L-ala-D-glu-meso-2,6-diaminopimeloyl-D-ala-D-ala [cytosol] -> H+ [cytosol] + Three linked disacharide pentapeptide murein units (uncrosslinked, middle of chain) [periplasm] + Undecaprenyl diphosphate [cytosol] | several | - | k141_0_86 or k141_3_34 or k141_68_64 or (k141_0_86 and k141_68_64) or (k141_3_34 and k141_68_64) | -
MCTP2App: Murein crosslinking transpeptidase 1A:(A2pm->D-ala) (periplasm) | Three linked disacharide pentapeptide murein units (uncrosslinked, middle of chain) -> 2 D-Alanine + Three disacharide linked murein units (pentapeptide crosslinked tetrapeptide (A2pm->D-ala) tetrapeptide corsslinked tetrapeptide (A2pm->D-ala)) (middle of chain) | periplasm | - | k141_0_86 or k141_19_75 or k141_3_34 or k141_68_59 or k141_68_60 | -
MDDCP2pp: Murein D,D-carboxypeptidase (murein5px4px4p) (periplasm) | H2O + Three disacharide linked murein units (pentapeptide crosslinked tetrapeptide (A2pm->D-ala) tetrapeptide corsslinked tetrapeptide (A2pm->D-ala)) (middle of chain) -> D-Alanine + Three disacharide linked murein units (tetrapeptide crosslinked tetrapeptide (A2pm->D-ala) & tetrapeptide corsslinked tetrapeptide (A2pm->D-ala)) (middle of chain) | periplasm | 3.4.16.4 | k141_83_84 or k141_84_1 | -

Genes: k141_0_86, k141_19_75, k141_3_34, k141_68_59, k141_68_60, k141_83_84, k141_84_1, k141_68_64